One subsystem of SRR9222072.asm1 (Gibbons-Lab/2021_microbiome_course_data), a genome-scale metabolic model of an organism or community that the file does not name: 6 reactions and 3 genes.
The model file names no subsystems; reactions are grouped by the subsystem or pathway that their identifiers have in BiGG, VMH, KEGG or MetaCyc, so a group may be only a fragment of its pathway.

- 2-C-methyl-D-erythritol 2,4-cyclodiphosphate + 2 Reduced ferredoxin → 2 Oxidized ferredoxin + H2O + Hmbpp c in the cytosol. HMEDS, encoded by k79_50_90.
- 2 H+ + Hmbpp c + Nicotinamide adenine dinucleotide - reduced → H2O + Isopentenyl diphosphate + Nicotinamide adenine dinucleotide in the cytosol. HMEDR, no gene assigned.
- Farnesyl diphosphate + 7 Isopentenyl diphosphate → All trans Decaprenyl diphosphate + 7 Diphosphate in the cytosol. Decaprenyl synthase (EC 2.5.1.91), encoded by k79_83_77 or k79_92_19.
- All trans Decaprenyl diphosphate + Isopentenyl diphosphate + H+ → Diphosphate + Undecaprenyl diphosphate in the cytosol. Undecaprenyl-diphosphate synthase, encoded by k79_92_19.
- Geranylgeranyl diphosphate + 7 Isopentenyl diphosphate + H+ → 7 Diphosphate + Undecaprenyl diphosphate in the cytosol. IPDPUDCT, encoded by k79_92_19.
- 2-C-methyl-D-erythritol 2,4-cyclodiphosphate + H+ → 1-hydroxy-2-methyl-2-(E)-butenyl 4-diphosphate + H2O in the cytosol. 2C-methyl-D-erythritol 2,4 cyclodiphosphate dehydratase, encoded by k79_50_90.

Subsystem: Polyprenyl Metabolism